A KEGG organism pathway
Organism: Actinoplanes sp. L3-i22 (Prokaryotes > Bacteria > Actinomycetota > Actinoplanes)
Derived from the reference map by orthology, which does not show that the pathway is active here.
Only part of this genome's gene assignments is listed here.

[Reactions]
  O-1-Alk-1-enyl-2-acyl-sn-glycero-3-phosphoethanolamine => 1-Alkenyl-2-acylglycerol. O-1-Alk-1-enyl-2-acyl-sn-glycero-3-phosphoethanolamine + H2O <=> 1-Alkenyl-2-acylglycerol + Ethanolamine phosphate (R07381, EC 3.1.4.3). Catalysed by phospholipase C: L3i22_081540.

Name of this pathway: Ether lipid metabolism - Actinoplanes sp. L3-i22
KEGG pathway actl00565
Class: Metabolism > Lipid metabolism
